Lactobacillus crispatus strain UMNLC10 (Tjmoutinho/Lactobacillus): Nicotinate and nicotinamide metabolism
Organism: Lactobacillus crispatus
8 reactions and 7 genes.
The model file names no subsystems; reactions are grouped by the subsystem or pathway that their identifiers have in BiGG, VMH, KEGG or MetaCyc, so a group may be only a fragment of its pathway.

reaction | equation | compartment | EC | gene rule | PMID
Nicotinamide amidohydrolase | H2O + Nicotinamide => NH3 + Niacin | cytosol | 3.5.1.19, 3.5.1.4 | 47770__SBML_DOTKSBML_DOT__peg_._783 | -
Nicotinate D-ribonucleotide:diphosphate phosphoribosyltransferase | PPi + Nicotinate ribonucleotide <=> PRPP + Niacin | cytosol | 2.4.2.11 | 47770__SBML_DOTKSBML_DOT__peg_._51 | -
Nicotinate-nucleotide:pyrophosphate phosphoribosyltransferase (carboxylating) | H+ + PRPP + Quinolinate => CO2 + PPi + Nicotinate ribonucleotide | cytosol | 2.4.2.19 | 47770__SBML_DOTKSBML_DOT__peg_._1552 | -
ATP:nicotinamide-nucleotide adenylyltransferase | ATP + Nicotinate ribonucleotide <=> PPi + Deamido-NAD | cytosol | 2.7.7.1, 2.7.7.18 | 47770__SBML_DOTKSBML_DOT__peg_._1440 or 47770__SBML_DOTKSBML_DOT__peg_._1440 | -
deamido-NAD+:ammonia ligase (AMP-forming) | ATP + NH3 + Deamido-NAD => NAD + PPi + AMP + 2 H+ | cytosol | 6.3.1.5, 6.3.5.1 | 47770__SBML_DOTKSBML_DOT__peg_._52 | -
ATP:N-ribosylnicotinamide 5'-phosphotransferase | ATP + N-Ribosylnicotinamide <=> ADP + H+ + Nicotinamide ribonucleotide | cytosol | 2.7.1.22 | 47770__SBML_DOTKSBML_DOT__peg_._806 | -
ATP:nicotinamide-nucleotide adenylyltransferase | ATP + Nicotinamide ribonucleotide <=> NAD + PPi | cytosol | 2.7.7.1, 2.7.7.18 | 47770__SBML_DOTKSBML_DOT__peg_._1440 | -
ATP:NAD+ 2'-phosphotransferase | ATP + NAD <=> NADP + ADP + H+ | cytosol | 2.7.1.23 | 47770__SBML_DOTKSBML_DOT__peg_._190 | -

Genes: 47770__SBML_DOTKSBML_DOT__peg_._1552, 47770__SBML_DOTKSBML_DOT__peg_._783, 47770__SBML_DOTKSBML_DOT__peg_._1440, 47770__SBML_DOTKSBML_DOT__peg_._51, 47770__SBML_DOTKSBML_DOT__peg_._806, 47770__SBML_DOTKSBML_DOT__peg_._190, 47770__SBML_DOTKSBML_DOT__peg_._52